Parabacteroides distasonis ATCC 8503 (cgj-tang/MAMBO_MCMC_run): Cysteine Metabolism
Organism: Parabacteroides distasonis ATCC 8503
5 reactions and 11 genes.
The model file names no subsystems; reactions are grouped by the subsystem or pathway that their identifiers have in BiGG, VMH, KEGG or MetaCyc, so a group may be only a fragment of its pathway.

1. alanyl aminopeptidase (cys-gly) (AMPTASECG), EC 3.4.11.1
   L-cysteinylglycine + H2O → L-cysteine + Glycine  (cytosol)
   Genes: 435591.18.peg.2620 [g100] or 435591.18.peg.2125 [g101] or 435591.18.peg.1795 [g102] or 435591.18.peg.988 [g103] or 435591.18.peg.1795 [g102] or 435591.18.peg.3195 [g104] or 435591.18.peg.2398 [g105]

2. 3',5'-bisphosphate nucleotidase (BPNT), EC 3.1.3.7
   H2O + adenosine 3',5'-bismonophosphate(4-) → AMP + phosphate  (cytosol)
   Genes: 435591.18.peg.797 [g173]

3. cysteine synthase (CYSS), EC 2.5.1.47
   O-Acetyl-L-serine + Hydrogen sulfide → acetate + L-cysteine + H+  (cytosol)
   Genes: 435591.18.peg.993 [g208]

4. Sulfate adenyltransferase (SADT2), EC 2.7.7.4
   ATP + GTP + H2O + sulfate → 5'-adenylyl sulfate(2-) + GDP + phosphate + Diphosphate  (cytosol)
   Genes: 435591.18.peg.800 [g592] and 435591.18.peg.801 [g593]

5. adenylyl-sulfate kinase (ADSK), EC 2.7.1.25
   5'-adenylyl sulfate(2-) + ATP → ADP + H+ + (2R,3S,4R,5R)-5-(6-amino-9H-purin-9-yl)-4-hydroxy-2-({[(sulfonatooxy)phosphinato]oxy}methyl)oxolan-3-yl phosphate  (cytosol)
   Genes: 435591.18.peg.799 [g79]